1-Acyl-sn-glycero-3-phosphoglycerol (N-C16:0) metabolism (SMP0682790)

Organism: Desulfobacterium autotrophicum
Category: Metabolite Pathway / Metabolic
Propagated by homology from SMP0653502

Description:
The metabolism of 1-Acyl-sn-glycero-3-phosphoethanolamine compounds represents a tightly coordinated sequence of biosynthetic and degradative processes that connect lipid metabolism with central carbon pathways such as glycolysis. The pathway typically begins with the formation of glycerol 3-phosphate, generated through the NADPH-dependent reduction of dihydroxyacetone phosphate (DHAP) by glycerol-3-phosphate dehydrogenase, linking the lipid pathway to glycolytic intermediates. This glycerol 3-phosphate then serves as a foundational scaffold for phospholipid biosynthesis. In the first acylation step, glycerol-3-phosphate acyltransferase transfers an acyl group from a corresponding acyl-CoA (such as lauroyl-, myristoyl-, or palmitoyl-CoA) to the sn-1 position, producing a lysophosphatidic acid (LysoPA) species. A second acyl chain, typically unsaturated, is added at the sn-2 position by 1-acylglycerol-3-phosphate O-acyltransferase, forming a fully acylated phosphatidic acid (PA). This PA is then activated by CDP-diglyceride synthetase using cytidine triphosphate (CTP) to yield CDP-diacylglycerol (CDP-DG), a key intermediate in the biosynthesis of phospholipids. Through the action of phosphatidylserine synthase, L-serine is incorporated to form phosphatidylserine (PS), which is subsequently decarboxylated by phosphatidylserine decarboxylase to produce phosphatidylethanolamine (PE). This PE can then undergo N-acylation of its ethanolamine headgroup, catalyzed by phospholipase A1, which transfers an additional acyl group (often saturated) from an acyl-CoA to form 1-Acyl-sn-glycero-3-phosphoethanolamine (N-acyl-PE). At this point, the N-acyl-PE molecule may function as a membrane-associated signaling or structural lipid. However, it can also be routed back into central metabolism. Glycerophosphoryl diester phosphodiesterase hydrolyzes the compound to yield 1-acyl-sn-glycerol 3-phosphate, ethanolamine, and a proton. The liberated ethanolamine is further catabolized by ethanolamine ammonia-lyase, which converts it into acetaldehyde and ammonia. Acetaldehyde is then oxidized by acetaldehyde dehydrogenase in the presence of NAD⁺ and Coenzyme A to form acetyl-CoA, a core metabolic intermediate that feeds directly into the TCA cycle or glycolysis via the acetyl-CoA.